One subsystem of ecModel_batch (SysBioChalmers/EnzymeConstrained_humanModels), a genome-scale metabolic model of Homo sapiens: 498 reactions and 48 genes (part 3 of 3).

296. (reversible) (No3)
   2.2694e-06 prot_Q96SQ9 [extracellular] + pmet_HMR_0991_REV [cytosol] → 15(S)-HPETE [cytosol]
   Genes: CYP2S1

297. (reversible) (arm)
   15H-11,12-EETA + H2O → pmet_HMR_0992_REV  (cytosol)
   Genes: CYP1B1 or CYP2U1 or CYP2S1

298. (reversible) (No1)
   2.2694e-06 prot_Q16678 [extracellular] + pmet_HMR_0992_REV [cytosol] → 11,12,15-THETA [cytosol]
   Genes: CYP1B1

299. (arm)
   11,12,15-THETA → pmet_HMR_0992  (cytosol)
   Genes: CYP1B1 or CYP2U1 or CYP2S1

300. (No1)
   2.2694e-06 prot_Q16678 [extracellular] + pmet_HMR_0992 [cytosol] → 15H-11,12-EETA [cytosol] + H2O [cytosol]
   Genes: CYP1B1

301. (No2)
   2.2694e-06 prot_Q7Z449 [extracellular] + pmet_HMR_0992 [cytosol] → 15H-11,12-EETA [cytosol] + H2O [cytosol]
   Genes: CYP2U1

302. (No3)
   2.2694e-06 prot_Q96SQ9 [extracellular] + pmet_HMR_0992 [cytosol] → 15H-11,12-EETA [cytosol] + H2O [cytosol]
   Genes: CYP2S1

303. (reversible) (No2)
   2.2694e-06 prot_Q7Z449 [extracellular] + pmet_HMR_0992_REV [cytosol] → 11,12,15-THETA [cytosol]
   Genes: CYP2U1

304. (reversible) (No3)
   2.2694e-06 prot_Q96SQ9 [extracellular] + pmet_HMR_0992_REV [cytosol] → 11,12,15-THETA [cytosol]
   Genes: CYP2S1

305. (No2)
   2.2694e-06 prot_Q7Z449 [extracellular] + pmet_HMR_0991 [cytosol] → 15H-11,12-EETA [cytosol]
   Genes: CYP2U1

306. (No3)
   2.2694e-06 prot_Q96SQ9 [extracellular] + pmet_HMR_0991 [cytosol] → 15H-11,12-EETA [cytosol]
   Genes: CYP2S1

307. (arm)
   (5S,6S)-epoxy-(15R)-hydroxy-ETE + H2O → pmet_HMR_1002  (cytosol)
   Genes: EPHX2 or EPHX1

308. (No1)
   5.5556e-05 prot_P34913 [extracellular] + pmet_HMR_1002 [cytosol] → 15-epi-lipoxin A4 [cytosol]
   Genes: EPHX2

309. (reversible) (arm)
   15-epi-lipoxin A4 → pmet_HMR_1002_REV  (cytosol)
   Genes: EPHX2 or EPHX1

310. (reversible) (No1)
   5.5556e-05 prot_P34913 [extracellular] + pmet_HMR_1002_REV [cytosol] → (5S,6S)-epoxy-(15R)-hydroxy-ETE [cytosol] + H2O [cytosol]
   Genes: EPHX2

311. (arm)
   (5S,6S)-epoxy-(15R)-hydroxy-ETE + H2O → pmet_HMR_1006  (cytosol)
   Genes: EPHX2 or EPHX1

312. (No1)
   5.5556e-05 prot_P34913 [extracellular] + pmet_HMR_1006 [cytosol] → 15-epi-lipoxin B4 [cytosol]
   Genes: EPHX2

313. (reversible) (arm)
   15-epi-lipoxin B4 → pmet_HMR_1006_REV  (cytosol)
   Genes: EPHX2 or EPHX1

314. (reversible) (No1)
   5.5556e-05 prot_P34913 [extracellular] + pmet_HMR_1006_REV [cytosol] → (5S,6S)-epoxy-(15R)-hydroxy-ETE [cytosol] + H2O [cytosol]
   Genes: EPHX2

315. (reversible) (No2)
   0.00020745 prot_P07099 [extracellular] + pmet_HMR_1006_REV [cytosol] → (5S,6S)-epoxy-(15R)-hydroxy-ETE [cytosol] + H2O [cytosol]
   Genes: EPHX1

316. (No2)
   0.00020745 prot_P07099 [extracellular] + pmet_HMR_1006 [cytosol] → 15-epi-lipoxin B4 [cytosol]
   Genes: EPHX1

317. (reversible) (No2)
   0.00020745 prot_P07099 [extracellular] + pmet_HMR_1002_REV [cytosol] → (5S,6S)-epoxy-(15R)-hydroxy-ETE [cytosol] + H2O [cytosol]
   Genes: EPHX1

318. (No2)
   0.00020745 prot_P07099 [extracellular] + pmet_HMR_1002 [cytosol] → 15-epi-lipoxin A4 [cytosol]
   Genes: EPHX1

319. (arm)
   (5S,6S)-epoxy-(15R)-hydroxy-ETE + H2O → pmet_HMR_1003  (peroxisome)
   Genes: EPHX2 or EPHX1

320. (No1)
   5.5556e-05 prot_P34913 [extracellular] + pmet_HMR_1003 [peroxisome] → 15-epi-lipoxin A4 [peroxisome]
   Genes: EPHX2

321. (reversible) (arm)
   15-epi-lipoxin A4 → pmet_HMR_1003_REV  (peroxisome)
   Genes: EPHX2 or EPHX1

322. (reversible) (No1)
   5.5556e-05 prot_P34913 [extracellular] + pmet_HMR_1003_REV [peroxisome] → (5S,6S)-epoxy-(15R)-hydroxy-ETE [peroxisome] + H2O [peroxisome]
   Genes: EPHX2

323. (arm)
   (5S,6S)-epoxy-(15R)-hydroxy-ETE + H2O → pmet_HMR_1007  (peroxisome)
   Genes: EPHX2 or EPHX1

324. (No1)
   5.5556e-05 prot_P34913 [extracellular] + pmet_HMR_1007 [peroxisome] → 15-epi-lipoxin B4 [peroxisome]
   Genes: EPHX2

325. (reversible) (arm)
   15-epi-lipoxin B4 → pmet_HMR_1007_REV  (peroxisome)
   Genes: EPHX2 or EPHX1

326. (reversible) (No1)
   5.5556e-05 prot_P34913 [extracellular] + pmet_HMR_1007_REV [peroxisome] → (5S,6S)-epoxy-(15R)-hydroxy-ETE [peroxisome] + H2O [peroxisome]
   Genes: EPHX2

327. (reversible) (No2)
   0.00020745 prot_P07099 [extracellular] + pmet_HMR_1007_REV [peroxisome] → (5S,6S)-epoxy-(15R)-hydroxy-ETE [peroxisome] + H2O [peroxisome]
   Genes: EPHX1

328. (No2)
   0.00020745 prot_P07099 [extracellular] + pmet_HMR_1007 [peroxisome] → 15-epi-lipoxin B4 [peroxisome]
   Genes: EPHX1

329. (reversible) (No2)
   0.00020745 prot_P07099 [extracellular] + pmet_HMR_1003_REV [peroxisome] → (5S,6S)-epoxy-(15R)-hydroxy-ETE [peroxisome] + H2O [peroxisome]
   Genes: EPHX1

330. (No2)
   0.00020745 prot_P07099 [extracellular] + pmet_HMR_1003 [peroxisome] → 15-epi-lipoxin A4 [peroxisome]
   Genes: EPHX1

331. (arm)
   (5S,6S)-epoxy-(15R)-hydroxy-ETE + H2O → pmet_HMR_1004  (endoplasmic reticulum)
   Genes: EPHX2 or EPHX1

332. (No1)
   5.5556e-05 prot_P34913 [extracellular] + pmet_HMR_1004 [endoplasmic reticulum] → 15-epi-lipoxin A4 [endoplasmic reticulum]
   Genes: EPHX2

333. (reversible) (arm)
   15-epi-lipoxin A4 → pmet_HMR_1004_REV  (endoplasmic reticulum)
   Genes: EPHX2 or EPHX1

334. (reversible) (No1)
   5.5556e-05 prot_P34913 [extracellular] + pmet_HMR_1004_REV [endoplasmic reticulum] → (5S,6S)-epoxy-(15R)-hydroxy-ETE [endoplasmic reticulum] + H2O [endoplasmic reticulum]
   Genes: EPHX2

335. (arm)
   (5S,6S)-epoxy-(15R)-hydroxy-ETE + H2O → pmet_HMR_1008  (endoplasmic reticulum)
   Genes: EPHX2 or EPHX1

336. (No1)
   5.5556e-05 prot_P34913 [extracellular] + pmet_HMR_1008 [endoplasmic reticulum] → 15-epi-lipoxin B4 [endoplasmic reticulum]
   Genes: EPHX2

337. (reversible) (arm)
   15-epi-lipoxin B4 → pmet_HMR_1008_REV  (endoplasmic reticulum)
   Genes: EPHX2 or EPHX1

338. (reversible) (No1)
   5.5556e-05 prot_P34913 [extracellular] + pmet_HMR_1008_REV [endoplasmic reticulum] → (5S,6S)-epoxy-(15R)-hydroxy-ETE [endoplasmic reticulum] + H2O [endoplasmic reticulum]
   Genes: EPHX2

339. (reversible) (No2)
   0.00020745 prot_P07099 [extracellular] + pmet_HMR_1008_REV [endoplasmic reticulum] → (5S,6S)-epoxy-(15R)-hydroxy-ETE [endoplasmic reticulum] + H2O [endoplasmic reticulum]
   Genes: EPHX1

340. (No2)
   0.00020745 prot_P07099 [extracellular] + pmet_HMR_1008 [endoplasmic reticulum] → 15-epi-lipoxin B4 [endoplasmic reticulum]
   Genes: EPHX1

341. (reversible) (No2)
   0.00020745 prot_P07099 [extracellular] + pmet_HMR_1004_REV [endoplasmic reticulum] → (5S,6S)-epoxy-(15R)-hydroxy-ETE [endoplasmic reticulum] + H2O [endoplasmic reticulum]
   Genes: EPHX1

342. (No2)
   0.00020745 prot_P07099 [extracellular] + pmet_HMR_1004 [endoplasmic reticulum] → 15-epi-lipoxin A4 [endoplasmic reticulum]
   Genes: EPHX1

343. (arm)
   5,6-epoxytetraene + H2O → pmet_HMR_1020  (cytosol)
   Genes: EPHX2 or EPHX1

344. (No1)
   5.5556e-05 prot_P34913 [extracellular] + pmet_HMR_1020 [cytosol] → lipoxin B4 [cytosol]
   Genes: EPHX2

345. (reversible) (arm)
   lipoxin B4 → pmet_HMR_1020_REV  (cytosol)
   Genes: EPHX2 or EPHX1

346. (reversible) (No1)
   5.5556e-05 prot_P34913 [extracellular] + pmet_HMR_1020_REV [cytosol] → 5,6-epoxytetraene [cytosol] + H2O [cytosol]
   Genes: EPHX2

347. (arm)
   5,6-epoxytetraene + H2O → pmet_HMR_1025  (cytosol)
   Genes: EPHX2 or EPHX1

348. (No1)
   5.5556e-05 prot_P34913 [extracellular] + pmet_HMR_1025 [cytosol] → lipoxin A4 [cytosol]
   Genes: EPHX2

349. (reversible) (arm)
   lipoxin A4 → pmet_HMR_1025_REV  (cytosol)
   Genes: EPHX2 or EPHX1

350. (reversible) (No1)
   5.5556e-05 prot_P34913 [extracellular] + pmet_HMR_1025_REV [cytosol] → 5,6-epoxytetraene [cytosol] + H2O [cytosol]
   Genes: EPHX2

351. (reversible) (No2)
   0.00020745 prot_P07099 [extracellular] + pmet_HMR_1025_REV [cytosol] → 5,6-epoxytetraene [cytosol] + H2O [cytosol]
   Genes: EPHX1

352. (No2)
   0.00020745 prot_P07099 [extracellular] + pmet_HMR_1025 [cytosol] → lipoxin A4 [cytosol]
   Genes: EPHX1

353. (reversible) (No2)
   0.00020745 prot_P07099 [extracellular] + pmet_HMR_1020_REV [cytosol] → 5,6-epoxytetraene [cytosol] + H2O [cytosol]
   Genes: EPHX1

354. (No2)
   0.00020745 prot_P07099 [extracellular] + pmet_HMR_1020 [cytosol] → lipoxin B4 [cytosol]
   Genes: EPHX1

355. (arm)
   5,6-epoxytetraene + H2O → pmet_HMR_1021  (nucleus)
   Genes: EPHX2 or EPHX1

356. (No1)
   5.5556e-05 prot_P34913 [extracellular] + pmet_HMR_1021 [nucleus] → lipoxin B4 [nucleus]
   Genes: EPHX2

357. (reversible) (arm)
   lipoxin B4 → pmet_HMR_1021_REV  (nucleus)
   Genes: EPHX2 or EPHX1

358. (reversible) (No1)
   5.5556e-05 prot_P34913 [extracellular] + pmet_HMR_1021_REV [nucleus] → 5,6-epoxytetraene [nucleus] + H2O [nucleus]
   Genes: EPHX2

359. (arm)
   5,6-epoxytetraene + H2O → pmet_HMR_1026  (nucleus)
   Genes: EPHX2 or EPHX1

360. (No1)
   5.5556e-05 prot_P34913 [extracellular] + pmet_HMR_1026 [nucleus] → lipoxin A4 [nucleus]
   Genes: EPHX2

361. (reversible) (arm)
   lipoxin A4 → pmet_HMR_1026_REV  (nucleus)
   Genes: EPHX2 or EPHX1

362. (reversible) (No1)
   5.5556e-05 prot_P34913 [extracellular] + pmet_HMR_1026_REV [nucleus] → 5,6-epoxytetraene [nucleus] + H2O [nucleus]
   Genes: EPHX2

363. (reversible) (No2)
   0.00020745 prot_P07099 [extracellular] + pmet_HMR_1026_REV [nucleus] → 5,6-epoxytetraene [nucleus] + H2O [nucleus]
   Genes: EPHX1

364. (No2)
   0.00020745 prot_P07099 [extracellular] + pmet_HMR_1026 [nucleus] → lipoxin A4 [nucleus]
   Genes: EPHX1

365. (reversible) (No2)
   0.00020745 prot_P07099 [extracellular] + pmet_HMR_1021_REV [nucleus] → 5,6-epoxytetraene [nucleus] + H2O [nucleus]
   Genes: EPHX1

366. (No2)
   0.00020745 prot_P07099 [extracellular] + pmet_HMR_1021 [nucleus] → lipoxin B4 [nucleus]
   Genes: EPHX1

367. (arm)
   5,6-epoxytetraene + H2O → pmet_HMR_1022  (endoplasmic reticulum)
   Genes: EPHX2 or EPHX1

368. (No1)
   5.5556e-05 prot_P34913 [extracellular] + pmet_HMR_1022 [endoplasmic reticulum] → lipoxin B4 [endoplasmic reticulum]
   Genes: EPHX2

369. (reversible) (arm)
   lipoxin B4 → pmet_HMR_1022_REV  (endoplasmic reticulum)
   Genes: EPHX2 or EPHX1

370. (reversible) (No1)
   5.5556e-05 prot_P34913 [extracellular] + pmet_HMR_1022_REV [endoplasmic reticulum] → 5,6-epoxytetraene [endoplasmic reticulum] + H2O [endoplasmic reticulum]
   Genes: EPHX2

371. (arm)
   5,6-epoxytetraene + H2O → pmet_HMR_1027  (endoplasmic reticulum)
   Genes: EPHX2 or EPHX1

372. (No1)
   5.5556e-05 prot_P34913 [extracellular] + pmet_HMR_1027 [endoplasmic reticulum] → lipoxin A4 [endoplasmic reticulum]
   Genes: EPHX2

373. (reversible) (arm)
   lipoxin A4 → pmet_HMR_1027_REV  (endoplasmic reticulum)
   Genes: EPHX2 or EPHX1

374. (reversible) (No1)
   5.5556e-05 prot_P34913 [extracellular] + pmet_HMR_1027_REV [endoplasmic reticulum] → 5,6-epoxytetraene [endoplasmic reticulum] + H2O [endoplasmic reticulum]
   Genes: EPHX2

375. (reversible) (No2)
   0.00020745 prot_P07099 [extracellular] + pmet_HMR_1027_REV [endoplasmic reticulum] → 5,6-epoxytetraene [endoplasmic reticulum] + H2O [endoplasmic reticulum]
   Genes: EPHX1

376. (No2)
   0.00020745 prot_P07099 [extracellular] + pmet_HMR_1027 [endoplasmic reticulum] → lipoxin A4 [endoplasmic reticulum]
   Genes: EPHX1

377. (reversible) (No2)
   0.00020745 prot_P07099 [extracellular] + pmet_HMR_1022_REV [endoplasmic reticulum] → 5,6-epoxytetraene [endoplasmic reticulum] + H2O [endoplasmic reticulum]
   Genes: EPHX1

378. (No2)
   0.00020745 prot_P07099 [extracellular] + pmet_HMR_1022 [endoplasmic reticulum] → lipoxin B4 [endoplasmic reticulum]
   Genes: EPHX1

379. (arm)
   5,6-epoxytetraene + H2O → pmet_HMR_1023  (peroxisome)
   Genes: EPHX2 or EPHX1

380. (No1)
   5.5556e-05 prot_P34913 [extracellular] + pmet_HMR_1023 [peroxisome] → lipoxin B4 [peroxisome]
   Genes: EPHX2

381. (reversible) (arm)
   lipoxin B4 → pmet_HMR_1023_REV  (peroxisome)
   Genes: EPHX2 or EPHX1

382. (reversible) (No1)
   5.5556e-05 prot_P34913 [extracellular] + pmet_HMR_1023_REV [peroxisome] → 5,6-epoxytetraene [peroxisome] + H2O [peroxisome]
   Genes: EPHX2

383. (arm)
   5,6-epoxytetraene + H2O → pmet_HMR_1028  (peroxisome)
   Genes: EPHX2 or EPHX1

384. (No1)
   5.5556e-05 prot_P34913 [extracellular] + pmet_HMR_1028 [peroxisome] → lipoxin A4 [peroxisome]
   Genes: EPHX2

385. (reversible) (arm)
   lipoxin A4 → pmet_HMR_1028_REV  (peroxisome)
   Genes: EPHX2 or EPHX1

386. (reversible) (No1)
   5.5556e-05 prot_P34913 [extracellular] + pmet_HMR_1028_REV [peroxisome] → 5,6-epoxytetraene [peroxisome] + H2O [peroxisome]
   Genes: EPHX2

387. (reversible) (No2)
   0.00020745 prot_P07099 [extracellular] + pmet_HMR_1028_REV [peroxisome] → 5,6-epoxytetraene [peroxisome] + H2O [peroxisome]
   Genes: EPHX1

388. (No2)
   0.00020745 prot_P07099 [extracellular] + pmet_HMR_1028 [peroxisome] → lipoxin A4 [peroxisome]
   Genes: EPHX1

389. (reversible) (No2)
   0.00020745 prot_P07099 [extracellular] + pmet_HMR_1023_REV [peroxisome] → 5,6-epoxytetraene [peroxisome] + H2O [peroxisome]
   Genes: EPHX1

390. (No2)
   0.00020745 prot_P07099 [extracellular] + pmet_HMR_1023 [peroxisome] → lipoxin B4 [peroxisome]
   Genes: EPHX1

391. (arm)
   12(S)-HPETE → pmet_HMR_1043  (cytosol)
   Genes: PRDX6 or GPX8 or GPX4 or GPX3 or GPX1

392. (No1)
   1.3275e-08 prot_P30041 [extracellular] + pmet_HMR_1043 [cytosol] → hepoxilin A3 [cytosol]
   Genes: PRDX6

393. (arm)
   GSH + hepoxilin A3 → pmet_HMR_1050  (cytosol)
   Genes: GSTP1 or GSTZ1 or GSTM3 or MGST3 or PTGES or GSTO1 or GSTM4 or GSTK1

394. (No1)
   2.0276e-07 prot_P09211 [extracellular] + pmet_HMR_1050 [cytosol] → hepoxilin A3-c [cytosol]
   Genes: GSTP1

395. (reversible) (arm)
   hepoxilin A3-c → pmet_HMR_1050_REV  (cytosol)
   Genes: GSTP1 or GSTZ1 or GSTM3 or MGST3 or PTGES or GSTO1 or GSTM4 or GSTK1

396. (reversible) (No1)
   2.8935e-08 prot_P09211 [extracellular] + pmet_HMR_1050_REV [cytosol] → GSH [cytosol] + hepoxilin A3 [cytosol]
   Genes: GSTP1

397. (arm)
   H2O + hepoxilin A3 → pmet_HMR_1055  (cytosol)
   Genes: EPHX2 or EPHX1

398. (No1)
   5.5556e-05 prot_P34913 [extracellular] + pmet_HMR_1055 [cytosol] → trioxilin A3 [cytosol]
   Genes: EPHX2

399. (reversible) (arm)
   trioxilin A3 → pmet_HMR_1055_REV  (cytosol)
   Genes: EPHX2 or EPHX1

400. (reversible) (No1)
   5.5556e-05 prot_P34913 [extracellular] + pmet_HMR_1055_REV [cytosol] → H2O [cytosol] + hepoxilin A3 [cytosol]
   Genes: EPHX2

401. (reversible) (arm)
   hepoxilin A3 → pmet_HMR_1043_REV  (cytosol)
   Genes: PRDX6 or GPX8 or GPX4 or GPX3 or GPX1

402. (reversible) (No1)
   1.3275e-08 prot_P30041 [extracellular] + pmet_HMR_1043_REV [cytosol] → 12(S)-HPETE [cytosol]
   Genes: PRDX6

403. (reversible) (No2)
   4.1459e-07 prot_Q8TED1 [extracellular] + pmet_HMR_1043_REV [cytosol] → 12(S)-HPETE [cytosol]
   Genes: GPX8

404. (reversible) (No3)
   3.0525e-06 prot_P36969 [extracellular] + pmet_HMR_1043_REV [cytosol] → 12(S)-HPETE [cytosol]
   Genes: GPX4

405. (reversible) (No4)
   4.1459e-07 prot_P22352 [extracellular] + pmet_HMR_1043_REV [cytosol] → 12(S)-HPETE [cytosol]
   Genes: GPX3

406. (reversible) (No5)
   4.1459e-07 prot_P07203 [extracellular] + pmet_HMR_1043_REV [cytosol] → 12(S)-HPETE [cytosol]
   Genes: GPX1

407. (reversible) (No2)
   0.00020745 prot_P07099 [extracellular] + pmet_HMR_1055_REV [cytosol] → H2O [cytosol] + hepoxilin A3 [cytosol]
   Genes: EPHX1

408. (No2)
   0.00020745 prot_P07099 [extracellular] + pmet_HMR_1055 [cytosol] → trioxilin A3 [cytosol]
   Genes: EPHX1

409. (reversible) (No2)
   2.8935e-08 prot_O43708 [extracellular] + pmet_HMR_1050_REV [cytosol] → GSH [cytosol] + hepoxilin A3 [cytosol]
   Genes: GSTZ1

410. (reversible) (No3)
   2.8935e-08 prot_P21266 [extracellular] + pmet_HMR_1050_REV [cytosol] → GSH [cytosol] + hepoxilin A3 [cytosol]
   Genes: GSTM3

411. (reversible) (No4)
   2.8935e-08 prot_O14880 [extracellular] + pmet_HMR_1050_REV [cytosol] → GSH [cytosol] + hepoxilin A3 [cytosol]
   Genes: MGST3

412. (reversible) (No5)
   3.7037e-06 prot_O14684 [extracellular] + pmet_HMR_1050_REV [cytosol] → GSH [cytosol] + hepoxilin A3 [cytosol]
   Genes: PTGES

413. (reversible) (No6)
   2.8935e-08 prot_P78417 [extracellular] + pmet_HMR_1050_REV [cytosol] → GSH [cytosol] + hepoxilin A3 [cytosol]
   Genes: GSTO1

414. (reversible) (No7)
   2.8935e-08 prot_Q03013 [extracellular] + pmet_HMR_1050_REV [cytosol] → GSH [cytosol] + hepoxilin A3 [cytosol]
   Genes: GSTM4

415. (reversible) (No8)
   2.8935e-08 prot_Q9Y2Q3 [extracellular] + pmet_HMR_1050_REV [cytosol] → GSH [cytosol] + hepoxilin A3 [cytosol]
   Genes: GSTK1

416. (No2)
   2.0276e-07 prot_O43708 [extracellular] + pmet_HMR_1050 [cytosol] → hepoxilin A3-c [cytosol]
   Genes: GSTZ1

417. (No3)
   2.0276e-07 prot_P21266 [extracellular] + pmet_HMR_1050 [cytosol] → hepoxilin A3-c [cytosol]
   Genes: GSTM3

418. (No4)
   2.0276e-07 prot_O14880 [extracellular] + pmet_HMR_1050 [cytosol] → hepoxilin A3-c [cytosol]
   Genes: MGST3

419. (No5)
   3.7037e-06 prot_O14684 [extracellular] + pmet_HMR_1050 [cytosol] → hepoxilin A3-c [cytosol]
   Genes: PTGES

420. (No6)
   2.0276e-07 prot_P78417 [extracellular] + pmet_HMR_1050 [cytosol] → hepoxilin A3-c [cytosol]
   Genes: GSTO1

421. (No7)
   2.0276e-07 prot_Q03013 [extracellular] + pmet_HMR_1050 [cytosol] → hepoxilin A3-c [cytosol]
   Genes: GSTM4

422. (No8)
   2.0276e-07 prot_Q9Y2Q3 [extracellular] + pmet_HMR_1050 [cytosol] → hepoxilin A3-c [cytosol]
   Genes: GSTK1

423. (No2)
   4.1459e-07 prot_Q8TED1 [extracellular] + pmet_HMR_1043 [cytosol] → hepoxilin A3 [cytosol]
   Genes: GPX8

424. (No3)
   3.0525e-06 prot_P36969 [extracellular] + pmet_HMR_1043 [cytosol] → hepoxilin A3 [cytosol]
   Genes: GPX4

425. (No4)
   4.1459e-07 prot_P22352 [extracellular] + pmet_HMR_1043 [cytosol] → hepoxilin A3 [cytosol]
   Genes: GPX3

426. (No5)
   4.1459e-07 prot_P07203 [extracellular] + pmet_HMR_1043 [cytosol] → hepoxilin A3 [cytosol]
   Genes: GPX1

427. (arm)
   12(S)-HPETE → pmet_HMR_1045  (extracellular)
   Genes: PRDX6 or GPX8 or GPX4 or GPX3 or GPX1

428. (No1)
   1.3275e-08 prot_P30041 + pmet_HMR_1045 → hepoxilin A3  (extracellular)
   Genes: PRDX6

429. (reversible) (arm)
   hepoxilin A3 → pmet_HMR_1045_REV  (extracellular)
   Genes: PRDX6 or GPX8 or GPX4 or GPX3 or GPX1

430. (reversible) (No1)
   1.3275e-08 prot_P30041 + pmet_HMR_1045_REV → 12(S)-HPETE  (extracellular)
   Genes: PRDX6

431. (reversible) (No2)
   4.1459e-07 prot_Q8TED1 + pmet_HMR_1045_REV → 12(S)-HPETE  (extracellular)
   Genes: GPX8

432. (reversible) (No3)
   3.0525e-06 prot_P36969 + pmet_HMR_1045_REV → 12(S)-HPETE  (extracellular)
   Genes: GPX4

433. (reversible) (No4)
   4.1459e-07 prot_P22352 + pmet_HMR_1045_REV → 12(S)-HPETE  (extracellular)
   Genes: GPX3

434. (reversible) (No5)
   4.1459e-07 prot_P07203 + pmet_HMR_1045_REV → 12(S)-HPETE  (extracellular)
   Genes: GPX1

435. (No2)
   4.1459e-07 prot_Q8TED1 + pmet_HMR_1045 → hepoxilin A3  (extracellular)
   Genes: GPX8

436. (No3)
   3.0525e-06 prot_P36969 + pmet_HMR_1045 → hepoxilin A3  (extracellular)
   Genes: GPX4

437. (No4)
   4.1459e-07 prot_P22352 + pmet_HMR_1045 → hepoxilin A3  (extracellular)
   Genes: GPX3

438. (No5)
   4.1459e-07 prot_P07203 + pmet_HMR_1045 → hepoxilin A3  (extracellular)
   Genes: GPX1

439. (arm)
   12(S)-HPETE → pmet_HMR_1048  (peroxisome)
   Genes: PRDX6 or GPX8 or GPX4 or GPX3 or GPX1

440. (No1)
   1.3275e-08 prot_P30041 [extracellular] + pmet_HMR_1048 [peroxisome] → hepoxilin A3 [peroxisome]
   Genes: PRDX6

441. (arm)
   GSH + hepoxilin A3 → pmet_HMR_1054  (peroxisome)
   Genes: GSTP1 or GSTZ1 or GSTM3 or MGST3 or PTGES or GSTO1 or GSTM4 or GSTK1

442. (No1)
   2.0276e-07 prot_P09211 [extracellular] + pmet_HMR_1054 [peroxisome] → hepoxilin A3-c [peroxisome]
   Genes: GSTP1

443. (reversible) (arm)
   hepoxilin A3-c → pmet_HMR_1054_REV  (peroxisome)
   Genes: GSTP1 or GSTZ1 or GSTM3 or MGST3 or PTGES or GSTO1 or GSTM4 or GSTK1

444. (reversible) (No1)
   2.8935e-08 prot_P09211 [extracellular] + pmet_HMR_1054_REV [peroxisome] → GSH [peroxisome] + hepoxilin A3 [peroxisome]
   Genes: GSTP1

445. (arm)
   H2O + hepoxilin A3 → pmet_HMR_1058  (peroxisome)
   Genes: EPHX2 or EPHX1

446. (No1)
   5.5556e-05 prot_P34913 [extracellular] + pmet_HMR_1058 [peroxisome] → trioxilin A3 [peroxisome]
   Genes: EPHX2

447. (reversible) (arm)
   trioxilin A3 → pmet_HMR_1058_REV  (peroxisome)
   Genes: EPHX2 or EPHX1

448. (reversible) (No1)
   5.5556e-05 prot_P34913 [extracellular] + pmet_HMR_1058_REV [peroxisome] → H2O [peroxisome] + hepoxilin A3 [peroxisome]
   Genes: EPHX2

449. (reversible) (arm)
   hepoxilin A3 → pmet_HMR_1048_REV  (peroxisome)
   Genes: PRDX6 or GPX8 or GPX4 or GPX3 or GPX1

450. (reversible) (No1)
   1.3275e-08 prot_P30041 [extracellular] + pmet_HMR_1048_REV [peroxisome] → 12(S)-HPETE [peroxisome]
   Genes: PRDX6

451. (reversible) (No2)
   4.1459e-07 prot_Q8TED1 [extracellular] + pmet_HMR_1048_REV [peroxisome] → 12(S)-HPETE [peroxisome]
   Genes: GPX8

452. (reversible) (No3)
   3.0525e-06 prot_P36969 [extracellular] + pmet_HMR_1048_REV [peroxisome] → 12(S)-HPETE [peroxisome]
   Genes: GPX4

453. (reversible) (No4)
   4.1459e-07 prot_P22352 [extracellular] + pmet_HMR_1048_REV [peroxisome] → 12(S)-HPETE [peroxisome]
   Genes: GPX3

454. (reversible) (No5)
   4.1459e-07 prot_P07203 [extracellular] + pmet_HMR_1048_REV [peroxisome] → 12(S)-HPETE [peroxisome]
   Genes: GPX1

455. (reversible) (No2)
   0.00020745 prot_P07099 [extracellular] + pmet_HMR_1058_REV [peroxisome] → H2O [peroxisome] + hepoxilin A3 [peroxisome]
   Genes: EPHX1

456. (No2)
   0.00020745 prot_P07099 [extracellular] + pmet_HMR_1058 [peroxisome] → trioxilin A3 [peroxisome]
   Genes: EPHX1

457. (reversible) (No2)
   2.8935e-08 prot_O43708 [extracellular] + pmet_HMR_1054_REV [peroxisome] → GSH [peroxisome] + hepoxilin A3 [peroxisome]
   Genes: GSTZ1

458. (reversible) (No3)
   2.8935e-08 prot_P21266 [extracellular] + pmet_HMR_1054_REV [peroxisome] → GSH [peroxisome] + hepoxilin A3 [peroxisome]
   Genes: GSTM3

459. (reversible) (No4)
   2.8935e-08 prot_O14880 [extracellular] + pmet_HMR_1054_REV [peroxisome] → GSH [peroxisome] + hepoxilin A3 [peroxisome]
   Genes: MGST3

460. (reversible) (No5)
   3.7037e-06 prot_O14684 [extracellular] + pmet_HMR_1054_REV [peroxisome] → GSH [peroxisome] + hepoxilin A3 [peroxisome]
   Genes: PTGES

461. (reversible) (No6)
   2.8935e-08 prot_P78417 [extracellular] + pmet_HMR_1054_REV [peroxisome] → GSH [peroxisome] + hepoxilin A3 [peroxisome]
   Genes: GSTO1

462. (reversible) (No7)
   2.8935e-08 prot_Q03013 [extracellular] + pmet_HMR_1054_REV [peroxisome] → GSH [peroxisome] + hepoxilin A3 [peroxisome]
   Genes: GSTM4

463. (reversible) (No8)
   2.8935e-08 prot_Q9Y2Q3 [extracellular] + pmet_HMR_1054_REV [peroxisome] → GSH [peroxisome] + hepoxilin A3 [peroxisome]
   Genes: GSTK1

464. (No2)
   2.0276e-07 prot_O43708 [extracellular] + pmet_HMR_1054 [peroxisome] → hepoxilin A3-c [peroxisome]
   Genes: GSTZ1

465. (No3)
   2.0276e-07 prot_P21266 [extracellular] + pmet_HMR_1054 [peroxisome] → hepoxilin A3-c [peroxisome]
   Genes: GSTM3

466. (No4)
   2.0276e-07 prot_O14880 [extracellular] + pmet_HMR_1054 [peroxisome] → hepoxilin A3-c [peroxisome]
   Genes: MGST3

467. (No5)
   3.7037e-06 prot_O14684 [extracellular] + pmet_HMR_1054 [peroxisome] → hepoxilin A3-c [peroxisome]
   Genes: PTGES

468. (No6)
   2.0276e-07 prot_P78417 [extracellular] + pmet_HMR_1054 [peroxisome] → hepoxilin A3-c [peroxisome]
   Genes: GSTO1

469. (No7)
   2.0276e-07 prot_Q03013 [extracellular] + pmet_HMR_1054 [peroxisome] → hepoxilin A3-c [peroxisome]
   Genes: GSTM4

470. (No8)
   2.0276e-07 prot_Q9Y2Q3 [extracellular] + pmet_HMR_1054 [peroxisome] → hepoxilin A3-c [peroxisome]
   Genes: GSTK1

471. (No2)
   4.1459e-07 prot_Q8TED1 [extracellular] + pmet_HMR_1048 [peroxisome] → hepoxilin A3 [peroxisome]
   Genes: GPX8

472. (No3)
   3.0525e-06 prot_P36969 [extracellular] + pmet_HMR_1048 [peroxisome] → hepoxilin A3 [peroxisome]
   Genes: GPX4

473. (No4)
   4.1459e-07 prot_P22352 [extracellular] + pmet_HMR_1048 [peroxisome] → hepoxilin A3 [peroxisome]
   Genes: GPX3

474. (No5)
   4.1459e-07 prot_P07203 [extracellular] + pmet_HMR_1048 [peroxisome] → hepoxilin A3 [peroxisome]
   Genes: GPX1

475. (arm)
   12(S)-HPETE → pmet_HMR_1049  (endoplasmic reticulum)
   Genes: PRDX6 or GPX8 or GPX4 or GPX3 or GPX1

476. (No1)
   1.3275e-08 prot_P30041 [extracellular] + pmet_HMR_1049 [endoplasmic reticulum] → hepoxilin A3 [endoplasmic reticulum]
   Genes: PRDX6

477. (arm)
   H2O + hepoxilin A3 → pmet_HMR_1057  (endoplasmic reticulum)
   Genes: EPHX2 or EPHX1

478. (No1)
   5.5556e-05 prot_P34913 [extracellular] + pmet_HMR_1057 [endoplasmic reticulum] → trioxilin A3 [endoplasmic reticulum]
   Genes: EPHX2

479. (reversible) (arm)
   trioxilin A3 → pmet_HMR_1057_REV  (endoplasmic reticulum)
   Genes: EPHX2 or EPHX1

480. (reversible) (No1)
   5.5556e-05 prot_P34913 [extracellular] + pmet_HMR_1057_REV [endoplasmic reticulum] → H2O [endoplasmic reticulum] + hepoxilin A3 [endoplasmic reticulum]
   Genes: EPHX2

481. (reversible) (arm)
   hepoxilin A3 → pmet_HMR_1049_REV  (endoplasmic reticulum)
   Genes: PRDX6 or GPX8 or GPX4 or GPX3 or GPX1

482. (reversible) (No1)
   1.3275e-08 prot_P30041 [extracellular] + pmet_HMR_1049_REV [endoplasmic reticulum] → 12(S)-HPETE [endoplasmic reticulum]
   Genes: PRDX6

483. (reversible) (No2)
   4.1459e-07 prot_Q8TED1 [extracellular] + pmet_HMR_1049_REV [endoplasmic reticulum] → 12(S)-HPETE [endoplasmic reticulum]
   Genes: GPX8

484. (reversible) (No3)
   3.0525e-06 prot_P36969 [extracellular] + pmet_HMR_1049_REV [endoplasmic reticulum] → 12(S)-HPETE [endoplasmic reticulum]
   Genes: GPX4

485. (reversible) (No4)
   4.1459e-07 prot_P22352 [extracellular] + pmet_HMR_1049_REV [endoplasmic reticulum] → 12(S)-HPETE [endoplasmic reticulum]
   Genes: GPX3

486. (reversible) (No5)
   4.1459e-07 prot_P07203 [extracellular] + pmet_HMR_1049_REV [endoplasmic reticulum] → 12(S)-HPETE [endoplasmic reticulum]
   Genes: GPX1

487. (reversible) (No2)
   0.00020745 prot_P07099 [extracellular] + pmet_HMR_1057_REV [endoplasmic reticulum] → H2O [endoplasmic reticulum] + hepoxilin A3 [endoplasmic reticulum]
   Genes: EPHX1

488. (No2)
   0.00020745 prot_P07099 [extracellular] + pmet_HMR_1057 [endoplasmic reticulum] → trioxilin A3 [endoplasmic reticulum]
   Genes: EPHX1

489. (No2)
   4.1459e-07 prot_Q8TED1 [extracellular] + pmet_HMR_1049 [endoplasmic reticulum] → hepoxilin A3 [endoplasmic reticulum]
   Genes: GPX8

490. (No3)
   3.0525e-06 prot_P36969 [extracellular] + pmet_HMR_1049 [endoplasmic reticulum] → hepoxilin A3 [endoplasmic reticulum]
   Genes: GPX4

491. (No4)
   4.1459e-07 prot_P22352 [extracellular] + pmet_HMR_1049 [endoplasmic reticulum] → hepoxilin A3 [endoplasmic reticulum]
   Genes: GPX3

492. (No5)
   4.1459e-07 prot_P07203 [extracellular] + pmet_HMR_1049 [endoplasmic reticulum] → hepoxilin A3 [endoplasmic reticulum]
   Genes: GPX1

493. (arm)
   12(S)-HETE + H+ + NADH → pmet_HMR_1074  (cytosol)
   Genes: PTGR1 or HSD17B12

494. (No1)
   pmet_HMR_1074 [cytosol] + 3.7037e-06 prot_Q14914 [extracellular] → 12-hetre [cytosol] + NAD+ [cytosol]
   Genes: PTGR1

495. (reversible) (arm)
   12-hetre + NAD+ → pmet_HMR_1074_REV  (cytosol)
   Genes: PTGR1 or HSD17B12

496. (reversible) (No1)
   0.00057249 prot_Q14914 [extracellular] + pmet_HMR_1074_REV [cytosol] → 12(S)-HETE [cytosol] + H+ [cytosol] + NADH [cytosol]
   Genes: PTGR1

497. (reversible) (No2)
   4.7893e-05 prot_Q53GQ0 [extracellular] + pmet_HMR_1074_REV [cytosol] → 12(S)-HETE [cytosol] + H+ [cytosol] + NADH [cytosol]
   Genes: HSD17B12

498. (No2)
   4.7893e-05 prot_Q53GQ0 [extracellular] + pmet_HMR_1074 [cytosol] → 12-hetre [cytosol] + NAD+ [cytosol]
   Genes: HSD17B12

Subsystem: Arachidonic acid metabolism